Lactobacillus aviarius strain UMNLAv13 (Tjmoutinho/Lactobacillus): Porphyrin and chlorophyll metabolism
Organism: Ligilactobacillus aviarius
26 reactions and 1 gene.
The model file names no subsystems; reactions are grouped by the subsystem or pathway that their identifiers have in BiGG, VMH, KEGG or MetaCyc, so a group may be only a fragment of its pathway.

1. L-Glutamate:tRNA(Glu) ligase (AMP-forming) (rxn06937_c), EC 6.1.1.17, 6.1.1.24
   ATP + L-Glutamate + tRNA-Glu => PPi + AMP + H+ + L-Glutamyl-tRNA-Glu  (cytosol)
   Genes: 1606__SBML_DOT=SBML_DOT__peg_._608

2. protoheme ferro-lyase (protoporphyrin-forming) (rxn00224_c), EC 4.99.1.1
   Heme + 2 H+ => Protoporphyrin + Fe2+  (cytosol)

3. Protoporphyrinogen-IX:oxygen oxidoreductase (rxn02304_c), EC 1.3.3.4
   6 H2O + 2 Protoporphyrin => 3 O2 + 2 ProtoporphyrinogenIX  (cytosol)

4. Coproporphyrinogen:oxygen oxidoreductase(decarboxylating) (rxn02303_c), EC 1.3.3.3
   2 H2O + 2 CO2 + ProtoporphyrinogenIX => O2 + 2 H+ + CoproporphyrinogenIII  (cytosol)

5. Uroporphyrinogen-III carboxy-lyase (rxn02288_c), EC 4.1.1.37
   4 CO2 + CoproporphyrinogenIII => 4 H+ + UroporphyrinogenIII  (cytosol)

6. S-Adenosyl-L-methionine:uroporphyrin-III C-methyltransferase (rxn02287_c), EC 2.1.1.107
   2 S-Adenosyl-L-methionine + UroporphyrinogenIII => 2 S-Adenosyl-homocysteine + H+ + Precorrin 2  (cytosol)

7. precorrin-3B C17-methyltransferase (rxn04047_c), EC 2.1.1.131
   S-Adenosyl-homocysteine + Cobalt-precorrin 4 => S-Adenosyl-L-methionine + Cobalt-precorrin 3  (cytosol)

8. cobalt-precorrin-4 methyltransferase (rxn04048_c), EC 2.1.1.133
   S-Adenosyl-homocysteine + H+ + Cobalt-precorrin 5 => S-Adenosyl-L-methionine + Cobalt-precorrin 4  (cytosol)

9. S-Adenosyl-L-methionine:uroporphyrin-III C-methyltransferase (rxn02774_c), EC 1.3.1.76
   NAD + Precorrin 2 => NADH + 2 H+ + Sirohydrochlorin  (cytosol)

10. S-Adenosyl-L-methionine:uroporphyrin-III C-methyltransferase (rxn02056_c), EC 4.99.1.4
   Sirohydrochlorin + Fe2+ => 2 H+ + Siroheme  (cytosol)

11. Fe(II):oxygen oxidoreductase (rxn00056_c), EC 1.16.3.1
   2 H2O + 4 fe3 => O2 + 4 H+ + 4 Fe2+  (cytosol)

12. precorrin-6A reductase (rxn04050_c), EC 1.3.1.54
   NADP + Cobalt-precorrin 6B => NADPH + H+ + Cobalt-precorrin 6  (cytosol)

13. sirohydrochlorin cobalt-lyase (rxn04045_c), EC 4.99.1.3
   2 H+ + Cobalt-precorrin 2 => Co2+ + Sirohydrochlorin  (cytosol)

14. Nicotinate-nucleotide:dimethylbenzimidazole phospho-D-ribosyltransferase (rxn02897_c), EC 2.4.2.21
   Nicotinate ribonucleotide + Dimethylbenzimidazole => H+ + Niacin + alpha-Ribazole 5'-phosphate  (cytosol)

15. alpha-ribazole 5-phosphate phosphatase (rxn03150_c), EC 3.1.3.73
   H2O + alpha-Ribazole 5'-phosphate => Phosphate + alpha-Ribazole  (cytosol)

16. Adenosylcobalamin 5'-phosphate synthase (rxn03538_c), EC 2.7.8.26
   alpha-Ribazole + Adenosylcobinamide-GDP => H+ + GMP + Calomide  (cytosol)

17. cobyrinate:L-glutamine amido-ligase (ADP-forming) (rxn06979_c), EC 6.3.5.11
   2 ADP + 2 Phosphate + 2 L-Glutamate + 2 H+ + Cob(II)yrinate diamide => 2 H2O + 2 ATP + 2 L-Glutamine + Cobyrinate  (cytosol)

18. precorrin-8X methylmutase (rxn04052_c), EC 5.4.1.2, 5.4.99.60
   Cobyrinate => 2 H+ + Cobalt-precorrin 8  (cytosol)

19. ATP:cobinamide Cobeta-adenosyltransferase (rxn05029_c), EC 2.5.1.17
   ATP + H+ + Cobinamide => Triphosphate + Adenosyl cobinamide  (cytosol)

20. ATP:cob(I)yrinic acid-a,c-diamide Cobeta-adenosyltransferase (rxn03535_c), EC 2.5.1.17
   Triphosphate + Adenosyl cobyrinate diamide => ATP + H+ + Cob(I)yrinate diamide  (cytosol)

21. rxn04413 (rxn04413_c), EC 2.7.1.156
   GTP + Adenosyl cobinamide => GDP + H+ + Adenosyl cobinamide phosphate  (cytosol)

22. adenosylcobyric acid:(R)-1-aminopropan-2-yl phosphate ligase (rxn04384_c), EC 6.3.1.10
   ADP + Phosphate + H+ + Adenosyl cobinamide phosphate => ATP + (R)-1-Aminopropan-2-yl phosphate + Adenosylcobyric acid  (cytosol)

23. L-threonine-O-3-phosphate carboxy-lyase (rxn04385_c), EC 4.1.1.81
   CO2 + (R)-1-Aminopropan-2-yl phosphate => H+ + L-Threonine phosphate  (cytosol)

24. ATP:L-threonine O-phosphotransferase (rxn10609_c), EC 2.7.1.-, 2.7.1.177
   ADP + H+ + L-Threonine phosphate => ATP + L-Threonine  (cytosol)

25. adenosylcobyric acid synthase (glutamine-hydrolysing) (rxn03540_c), EC 6.3.5.10
   4 ADP + 4 Phosphate + 4 L-Glutamate + 4 H+ + Adenosylcobyric acid => 4 H2O + 4 ATP + 4 L-Glutamine + Adenosyl cobyrinate diamide  (cytosol)

26. Adenosyl cobinamide phosphate guanyltransferase (rxn03537_c), EC 2.7.7.62
   GTP + Adenosyl cobinamide phosphate => PPi + H+ + Adenosylcobinamide-GDP  (cytosol)